# Cardiolipin Biosynthesis CL(i-16:0/a-17:0/19:0/a-25:0) (PW578675)

Organism: Bos taurus
Category: Metabolic
Propagated by homology from PW375004

## Description
Cardiolipin (CL) is an important component of the inner mitochondrial membrane where it constitutes about 20% of the total lipid composition. It is essential for the optimal function of numerous enzymes that are involved in mitochondrial energy metabolism (Wikipedia). Cardiolipin biosynthesis occurs mainly in the mitochondria, but there also exists an alternative synthesis route for CDP-diacylglycerol that takes place in the endoplasmic reticulum. This second route may supplement this pathway. All membrane-localized enzymes are coloured dark green in the image. First, dihydroxyacetone phosphate (or glycerone phosphate) from glycolysis is used by the cytosolic enzyme glycerol-3-phosphate dehydrogenase [NAD(+)] to synthesize sn-glycerol 3-phosphate. Second, the mitochondrial outer membrane enzyme glycerol-3-phosphate acyltransferase esterifies an acyl-group to the sn-1 position of sn-glycerol 3-phosphate to form 1-acyl-sn-glycerol 3-phosphate (lysophosphatidic acid or LPA). Third, the enzyme 1-acyl-sn-glycerol-3-phosphate acyltransferase converts LPA into phosphatidic acid (PA or 1,2-diacyl-sn-glycerol 3-phosphate) by esterifying an acyl-group to the sn-2 position of the glycerol backbone. PA is then transferred to the inner mitochondrial membrane to continue cardiolipin synthesis. Fourth, magnesium-dependent phosphatidate cytidylyltransferase catalyzes the conversion of PA into CDP-diacylglycerol. Fifth, CDP-diacylglycerol--glycerol-3-phosphate 3-phosphatidyltransferase synthesizes phosphatidylglycerophosphate (PGP). Sixth, phosphatidylglycerophosphatase and protein-tyrosine phosphatase dephosphorylates PGP to form phosphatidylglycerol (PG). Last, cardiolipin synthase catalyzes the synthesis of cardiolipin by transferring a phosphatidyl group from a second CDP-diacylglycerol to PG. It requires a divalent metal cation cofactor.

## Reactions among these elements
1. Dihydroxyacetone phosphate + NADH => Glycerol 3-phosphate + NAD; catalyst: Glycerol-3-phosphate dehydrogenase [NAD(+)], cytoplasmic (GPD1)

## Proteins
Glycerol-3-phosphate dehydrogenase [NAD(+)], cytoplasmic (GPD1, Q5EA88); Glycerol-3-phosphate dehydrogenase [NAD(+)], cytoplasmic (GPD1, Q2HJE6); Phosphatidate cytidylyltransferase 2 (CDS2, A0JNC1); CDP-diacylglycerol--glycerol-3-phosphate 3-phosphatidyltransferase, mitochondrial (PGS1, Q2KJ28); Glycerol-3-phosphate acyltransferase; 1-Acyl-sn-glycerol-3-phosphate acyltransferase epsilon; Phosphatidylglycerophosphatase and protein-tyrosine phosphatase 1; Cardiolipin synthase

## Genes in the diagram
GPAM, AGPAT4, PTPMT1, CRLS1

## Metabolites
Anteisoheptadecanoyl-CoA; CDP-DG(i-16:0/a-17:0); Coenzyme A; Cytidine monophosphate; Cytidine triphosphate; Dihydroxyacetone phosphate; Glycerol 3-phosphate; Hydrogen Ion; Isohexadecanoyl-CoA; NAD; NADH; PG(16:0/16:0); Phosphate; Pyrophosphate; Water